# beta-Lactam resistance - Geobacillus sp. GHH01
KEGG pathway ggh01501
Organism: Geobacillus sp. GHH01 (Prokaryotes > Bacteria > Bacilli > Geobacillus)
Projected from a reference pathway through KEGG orthologs, so not all of it need apply to this organism.
Class: Human Diseases > Drug resistance: antimicrobial

The beta-lactam antibiotics are the most widely used group of antibiotics, which exert their effect by interfering with the structural crosslinking of peptidoglycans in bacterial cell walls. Over the past decades, a rapid increase in the number of beta-lactam-resistant clinical isolates is observed. Bacterial resistance to beta-lactam antibiotics can be achieved by any of the following strategies: producing inactivating enzymes called beta-lactamases, altering the beta-lactam targets of penicillin-binding proteins (PBPs), reducing transport of beta-lactams into the periplasmic space via changes in porins, and using the mechanisms for exclusion of beta-lactams by way of efflux pumps. Resistance may result from intrinsic properties of organisms, through gene mutations, and through plasmid- and transposon-specified genes.

## Interactions and regulation (reference wiring, genes placed by orthology)
* beta-Lactam antibiotics inhibits ponA, pbpA2 and pbpF.
* beta-Lactam antibiotics indirectly activates GHH_c07550 [oppA] group (GHH_c07550 [oppA], GHH_c19650 [oppA], GHH_c07560 [oppB], GHH_c19690 [oppB], GHH_c07570 [oppC], GHH_c19680 [oppC], GHH_c07580 [oppD], GHH_c19670 [oppD], GHH_c07590 [oppF], GHH_c19660 [oppF]).

## Genes
* GHH_c07550: oligopeptide/dipeptide ABC transporter substrate-binding protein [K15580]
* GHH_c19650: dipeptide/oligopeptide ABC transporter substrate-binding protein [K15580]
* GHH_c07560: oligopeptide/dipeptide ABC transporter permease [K15581]
* GHH_c19690: dipeptide/oligopeptide ABC transporter permease [K15581]
* GHH_c07570: oligopeptide/dipeptide ABC transporter permease [K15582]
* GHH_c19680: dipeptide/oligopeptide ABC transporter permease [K15582]
* GHH_c07580: oligopeptide/dipeptide ABC transporter ATP-binding protein [K15583]
* GHH_c19670: dipeptide/oligopeptide ABC transporter ATP-binding protein [K15583]
* GHH_c07590: oligopeptide/dipeptide ABC transporter ATP-binding protein [K10823]
* GHH_c19660: dipeptide/oligopeptide ABC transporter ATP-binding protein [K10823]
* ponA (GHH_c22580): penicillin-binding protein 1A/1B [K05366; EC 2.4.99.28, 3.4.16.4]
* pbpA2 (GHH_c28800): penicillin-binding protein 1A [K03693]
* pbpF (GHH_c16240): penicillin-binding protein 1F [K12555; EC 2.4.99.28, 3.4.16.4]
